One subsystem of Path2Models BMID000000142069, a genome-scale metabolic model of Mycobacterium indicus pranii MTCC 9506: 14 reactions and 10 genes.
The model assigns no subsystems; reactions are grouped by the KEGG pathway of their KEGG reaction, so a group may be only a fragment of its pathway. Arrows are two-way because the pipeline did not curate directions.

reaction | equation | compartment | EC | gene rule | PMID
UDP-N-acetylmuramoyl-L-alanyl-D-glutamyl-meso-2,6-diaminoheptanedioate:D-alanyl-D-alanine ligase(ADP-forming) | H(+) + UDP-N-acetylmuramoyl-L-alanyl-D-glutamyl-6-carboxy-L-lysyl-D-alanyl-D-alanine + ADP + phosphate ⇌ UDP-N-acetylmuramoyl-L-alanyl-D-gamma-glutamyl-meso-2,6-diaminoheptanedioate(4-) + ATP + D-alanyl-D-alanine | intracellular | 6.3.2.10, 6.3.2.15 | MIP_03221 | -
D-alanine:D-alanine ligase (ADP-forming) | H(+) + D-alanyl-D-alanine + ADP + phosphate ⇌ 2 D-alanine zwitterion + ATP | intracellular | 6.3.2.4 | MIP_05518 | -
UDP-N-acetylmuramoyl-L-alanyl-D-glutamyl-L-lysine:alanyl-D-alanine ligase (ADP-forming) | H(+) + ADP + UDP-N-acetyl-alpha-D-muramoyl-L-alanyl-gamma-D-glutamyl-L-lysyl-D-alanyl-D-alanine + phosphate ⇌ ATP + D-alanyl-D-alanine + UDP-N-acetylmuramoyl-L-alanyl-D-gamma-glutamyl-L-lysine(3-) | intracellular | 6.3.2.10 | MIP_03221 | -
UDP-N-acetylmuramoyl-L-alanyl-D-glutamate:(L)-meso-2,6-diaminoheptanedioate gamma-ligase (ADP-forming) | H(+) + UDP-N-acetylmuramoyl-L-alanyl-D-gamma-glutamyl-meso-2,6-diaminoheptanedioate(4-) + ADP + phosphate ⇌ ATP + meso-2,6-diaminopimelic acid dizwitterion + UDP-N-acetylmuramoyl-L-alanyl-D-glutamate(4-) | intracellular | 6.3.2.13 | MIP_03219 | -
UDP-N-acetylmuramoyl-L-alanine:D-glutamate ligase(ADP-forming) | H(+) + ADP + phosphate + UDP-N-acetylmuramoyl-L-alanyl-D-glutamate(4-) ⇌ UDP-N-acetylmuramoyl-L-alaninate(3-) + ATP + D-glutamate | intracellular | 6.3.2.9 | MIP_03224 | -
UDP-N-acetylmuramate:L-alanine ligase (ADP-forming) | H(+) + UDP-N-acetylmuramoyl-L-alaninate(3-) + ADP + phosphate ⇌ ATP + L-alanine zwitterion + UDP-N-acetyl-alpha-D-muramate | intracellular | 6.3.2.8 | MIP_03228 | -
UDP-N-acetylmuramate:NADP+ oxidoreductase | H(+) + NADH(2-) + UDP-N-acetyl-3-O-(1-carboxylatovinyl)-alpha-D-glucosamine ⇌ UDP-N-acetyl-alpha-D-muramate + NAD(+) | intracellular | 1.1.1.158 | MIP_06911 | -
UDP-N-acetylmuramate:NADP+ oxidoreductase | H(+) + UDP-N-acetyl-3-O-(1-carboxylatovinyl)-alpha-D-glucosamine + NADPH ⇌ NADP(+) + UDP-N-acetyl-alpha-D-muramate | intracellular | 1.1.1.158 | MIP_06911 | -
undecaprenyl-diphosphate phosphohydrolase | H2O + Undecaprenyl diphosphate ⇌ H(+) + ditrans,octacis-undecaprenyl phosphate + phosphate | intracellular | 3.6.1.27 | MIP_03979 | -
UDPMurAc(oyl-L-Ala-D-gamma-Glu-L-Lys-D-Ala-D-Ala):undecaprenyl-phosphate phospho-N-acetylmuramoyl-pentapeptide-transferase | undecaprenyldiphosphonato-N-acetylmuramoyl-L-alanyl-D-gamma-glutamyl-L-lysyl-D-alanyl-D-alanine + UMP(2-) ⇌ UDP-N-acetyl-alpha-D-muramoyl-L-alanyl-gamma-D-glutamyl-L-lysyl-D-alanyl-D-alanine + ditrans,octacis-undecaprenyl phosphate | intracellular | 2.7.8.13 | MIP_03222 | -
UDP-N-acetylmuramoyl-L-alanyl-gamma-D-glutamyl-meso-2,6-diaminopimeloyl-D-alanyl-D-alanine:undecaprenyl-phosphate phospho-N-acetylmuramoyl-pentapeptide-transferase | UDP-N-acetylmuramoyl-L-alanyl-D-glutamyl-6-carboxy-L-lysyl-D-alanyl-D-alanine + ditrans,octacis-undecaprenyl phosphate ⇌ N-acetylmuramoyl-L-alanyl-D-glutamyl-meso-2,6-diaminopimelyl-D-alanyl-D-alanine-diphosphoundecaprenol + UMP(2-) | intracellular | 2.7.8.13 | MIP_03222 | -
UDP-N-acetyl-D-glucosamine:undecaprenyl-diphospho-N-acetylmuramoyl-L-alanyl-gamma-D-glutamyl-meso-2,6-diaminopimeloyl-D-alanyl-D-alanine 4-beta-N-acetylglucosaminlytransferase | H(+) + N-acetylmuramoyl-L-alanyl-D-glutamyl-meso-2,6-diaminopimelyl-D-alanyl-D-alanine-diphosphoundecaprenyl-N-acetylglucosamine + UDP ⇌ N-acetylmuramoyl-L-alanyl-D-glutamyl-meso-2,6-diaminopimelyl-D-alanyl-D-alanine-diphosphoundecaprenol + UDP-N-acetyl-alpha-D-glucosamine(2-) | intracellular | 2.4.1.227 | MIP_03227 | -
Phosphoenolpyruvate:UDP-N-acetyl-D-glucosamine 1-carboxyvinyl-transferase | UDP-N-acetyl-alpha-D-glucosamine(2-) + phosphoenolpyruvate ⇌ UDP-N-acetyl-3-O-(1-carboxylatovinyl)-alpha-D-glucosamine + phosphate | intracellular | 2.5.1.7 | MIP_02195 | -
UDP-N-acetyl-D-glucosamine:N-acetyl-alpha-D-muramyl(oyl-L-Ala-gamma-D-Glu-L-Lys-D-Ala-D-Ala)-diphosphoundecaprenol 4-beta-N-acetylglucosaminlytransferase | H(+) + undecaprenyldiphosphonato-N-acetyl-(N-acetylglucosaminyl)muramoyl-L-alanyl-gamma-D-glutamyl-L-lysyl-D-alanyl-D-alanine + UDP ⇌ undecaprenyldiphosphonato-N-acetylmuramoyl-L-alanyl-D-gamma-glutamyl-L-lysyl-D-alanyl-D-alanine + UDP-N-acetyl-alpha-D-glucosamine(2-) | intracellular | 2.4.1.227 | MIP_03227 | -

Subsystem: Peptidoglycan biosynthesis